One subsystem of SRR9275370.asm1 (Gibbons-Lab/2021_microbiome_course_data), a genome-scale metabolic model of an organism or community that the file does not name: 5 reactions and 5 genes.
The model file names no subsystems; reactions are grouped by the subsystem or pathway that their identifiers have in BiGG, VMH, KEGG or MetaCyc, so a group may be only a fragment of its pathway.

1. Aldehyde dehydrogenase  formaldehyde  NAD, EC 1.2.1.46
   Formaldehyde + H2O + NAD+ -> Formate + 2 H+ + NADH  (cytosol)
   Genes: k141_11_41 or k141_11_5 or k141_47_1

2. FORMCOAL
   ATP + CoA + Formate <-> AMP + Formyl-CoA(4-) + Diphosphate  (cytosol)

3. Formyl coa hydrolase, EC 3.1.2.10
   Formyl-CoA(4-) + H2O -> CoA + Formate + H+  (cytosol)
   Genes: k141_32_1

4. CMCBTFL
   Carboxymycobactin T (R=8 carbon, final carbon is carboxyl group) [cytosol] + Iron (Fe3+) [extracellular space] -> Iron(III) chelated carboxymycobactin T (R=8 carbon, final carbon is carboxyl group) [cytosol]
   Genes: k141_35_17

5. CMCBTFU
   Iron(III) chelated carboxymycobactin T (R=8 carbon, final carbon is carboxyl group) -> Carboxymycobactin T (R=8 carbon, final carbon is carboxyl group) + Iron (Fe3+) + H+  (cytosol)
   Genes: k141_35_17

Genes: k141_11_41, k141_11_5, k141_47_1, k141_35_17, k141_32_1

Subsystem: Redox Metabolism